722438.5 (emmamglass/Bacterial_Pathogens_GENRE_Database): Chloroalkane and chloroalkene degradation
Organism: Mycoplasmoides pneumoniae FH
3 reactions and 2 genes.
The model file names no subsystems; reactions are grouped by the subsystem or pathway that their identifiers have in BiGG, VMH, KEGG or MetaCyc, so a group may be only a fragment of its pathway.
The model names genes by KEGG entries, such as phb:HYN04_09505. These are probably homologs, not this organism's own genes.

- cis-3-Chloro-2-propene-1-ol + NAD <-> cis-3-Chloroallyl aldehyde + NADH + H+ in the cytosol. cis-3-Chloro-2-propene-1-ol:NAD+ oxidoreductase (EC 1.1.1.1), encoded by phb:HYN04_09505.
- Formaldehyde + H2O + NAD <-> Formate + NADH + 2 H+ in the cytosol. Formaldehyde dehydrogenase (EC 1.2.1.46), encoded by strd:NI25_19920.
- Trichloroacetate -> CO2 in the cytosol. R09158, no gene assigned.

Genes: phb:HYN04_09505, strd:NI25_19920